AGORA 1.03 Ruminococcus torques L2-14: Tyrosine metabolism
Organism: Ruminococcus torques L2-14
3 reactions and 2 genes.

- NAD+ + Prephenate → 3-(4-hydroxyphenyl)pyruvate + CO2 + NADH in the cytosol. prephenate dehydrogenase (EC 1.3.1.12), encoded by 657313.3.peg.156.
- 2-Oxoglutarate + L-tyrosine ⇌ 3-(4-hydroxyphenyl)pyruvate + L-glutamate(1-) in the cytosol. Tyrosine Transaminase (EC 2.6.1.1, 2.6.1.5, 2.6.1.57), encoded by 657313.3.peg.1622.
- NADP+ + Prephenate → 3-(4-hydroxyphenyl)pyruvate + CO2 + NADPH in the cytosol. PrephenateNADP+ oxidoreductase(decarboxylating) (EC 1.3.1.13), encoded by 657313.3.peg.156.